AGORA2 Streptococcus agalactiae GB00013: Tetrahydrobiopterin metabolism
Organism: Streptococcus agalactiae GB00013
4 reactions and 4 genes.

reaction | equation | compartment | EC | gene rule | PMID
GTP Cyclohydrolase I | GTP + H2O -> 7,8-dihydroneopterin 3-triphosphate(4-) + Formate + H+ | cytosol | 3.5.4.16 | 1154894.3.796_1.peg | -
Tetrahydrobiopterin-4A-Carbinolamine Dehydratase | 4a-hydroxytetrahydrobiopterin -> 6,7-dihydrobiopterin + H2O | cytosol | - | WP_000403414.1 | -
6, 7-Dihydropteridine Reductase | 6,7-dihydrobiopterin + H+ + NADH -> NAD+ + 5,6,7,8-tetrahydrobiopterin | cytosol | 1.5.1.34 | SAG0303_RS112740 or SAG0303_RS113690 | -
NADPH:6, 7-Dihydropteridine Oxidoreductase Ec:1.5.1.34 | 6,7-dihydrobiopterin + H+ + NADPH -> NADP+ + 5,6,7,8-tetrahydrobiopterin | cytosol | - | SAG0303_RS112740 or SAG0303_RS113690 | -